Path2Models BMID000000140733: Lipopolysaccharide biosynthesis
Organism: Helicobacter pylori (strain ATCC 700392 / 26695)
20 reactions and 17 genes.
The model assigns no subsystems; reactions are grouped by the KEGG pathway of their KEGG reaction, so a group may be only a fragment of its pathway. Arrows are two-way because the pipeline did not curate directions.

reaction | equation | compartment | EC | gene rule | PMID
UDPglucose:lipopolysaccharide glucosyltransferase | UDP + D-glucosyllipopolysaccharide ⇌ 1-acyl-sn-glycero-3-phosphoserine + UDP-D-glucose(2-) | intracellular | 2.4.1.-, 2.4.1.58 | HP0159 or HP1416 | -
D-glycero-beta-D-manno-heptose-7-phosphate aldose-ketose-isomerase | sedoheptulose 7-phosphate(2-) ⇌ D-glycero-beta-D-manno-heptose 7-phosphate | intracellular | 5.3.1.28 | HP0857 | -
ATP:D-glycero-beta-D-manno-heptose 7-phosphate 1-phosphotransferase | H(+) + D-glycero-beta-D-manno-heptose 1,7-bisphosphate + ADP ⇌ D-glycero-beta-D-manno-heptose 7-phosphate + ATP | intracellular | 2.7.1.167 | HP0858 | -
D-glycero-beta-D-manno-heptose 1,7-bisphosphate 7-phosphohydrolase | D-glycero-beta-D-manno-heptose 1,7-bisphosphate + H2O ⇌ D-glycero-beta-D-manno-heptose 1-phosphate + phosphate | intracellular | 3.1.3.82 | HP0860 | -
ATP:D-glycero-beta-D-manno-heptose 1-phosphate adenylyltransferase | H(+) + D-glycero-beta-D-manno-heptose 1-phosphate + ATP ⇌ diphosphate(3-) + ADP-D-glycero-D-manno-heptose(2-) | intracellular | 2.7.7.70 | HP0858 | -
ADP-D-glycero-D-manno-heptose 6-epimerase | ADP-D-glycero-D-manno-heptose(2-) ⇌ ADP-L-glycero-beta-D-manno-heptose | intracellular | 5.1.3.20 | HP0859 | -
CTP:3-deoxy-D-manno-octulosonate cytidylyltransferase | H(+) + diphosphate(3-) + CMP-3-deoxy-D-manno-octulosonate ⇌ CTP(3-) + 3-deoxy-D-manno-octulosonate | intracellular | 2.7.7.38 | HP0230 | -
3-Deoxy-D-manno-octulosonate-8-phosphate 8-phosphohydrolase | phosphate + 3-deoxy-D-manno-octulosonate ⇌ 8-phosphonato-3-deoxy-D-manno-oct-2-ulosonate(3-) + H2O | intracellular | 3.1.3.45 | HP1570 | -
phosphoenolpyruvate:D-arabinose-5-phosphate C-(1-carboxyvinyl)transferase (phosphate-hydrolysing, 2-carboxy-2-oxoethyl-forming) | D-arabinose 5-phosphate + H2O + phosphoenolpyruvate ⇌ 8-phosphonato-3-deoxy-D-manno-oct-2-ulosonate(3-) + phosphate | intracellular | 2.5.1.55, 4.1.2.16 | HP0003 | -
R05146 | (KDO)2-(lauroyl)-lipid IVA + holo-[acyl-carrier protein] ⇌ a dodecanoyl-[acp] + (KDO)2-lipid IVA | intracellular | 2.3.1.- | HP0280 | -
CMP-3-deoxy-D-manno-oct-2-ulosonate:(KDO)-lipid IVA 3-deoxy-D-manno-oct-2-ulosonate transferase | H(+) + CMP + (KDO)2-lipid IVA ⇌ (KDO)-lipid IVA + CMP-3-deoxy-D-manno-octulosonate | intracellular | 2.4.99.13 | HP0957 | -
CMP-3-deoxy-D-manno-oct-2-ulosonate:lipid IVA 3-deoxy-D-manno-oct-2-ulosonate transferase | H(+) + (KDO)-lipid IVA + CMP ⇌ lipid IVA(4-) + CMP-3-deoxy-D-manno-octulosonate | intracellular | 2.4.99.12 | HP0957 | -
ATP:2,3,2',3'-tetrakis(3-hydroxytetradecanoyl)-D-glucosaminyl-beta-D-1,6-glucosaminyl-alpha-phosphate 4-O'-phosphotransferase | H(+) + lipid IVA(4-) + ADP ⇌ lipid A disaccharide + ATP | intracellular | 2.7.1.130 | HP0328 | -
UDP-2,3-bis(3-hydroxytetradecanoyl)glucosamine:2,3-bis-(3-hydroxytetradecanoyl)-alpha-D-glucosaminyl-1-phosphate 2,3-bis(3-hydroxytetradecanoyl)-glucosaminyltransferase | H(+) + lipid A disaccharide + UDP ⇌ UDP-2,3-bis(3-hydroxytetradecanoyl)-D-glucosamine(2-) + lipid X(2-) | intracellular | 2.4.1.182 | HP0867 | -
UDP-2,3-bis[(3R)-3-hydroxymyristoyl]-alpha-D-glucosamine 2,3-bis[(3R)-3-hydroxymyristoyl]-beta-D-glucosaminyl 1-phosphate phosphohydrolase | 2 H(+) + lipid X(2-) + UMP(2-) ⇌ UDP-2,3-bis(3-hydroxytetradecanoyl)-D-glucosamine(2-) + H2O | intracellular | 3.6.1.54 | HP0394 | -
(3R)-3-hydroxymyristoyl-[acyl-carrier protein]:UDP-3-O-[(3R)-3-hydroxymyristoyl]-alpha-D-glucosamine N-acetyltransferase | UDP-2,3-bis(3-hydroxytetradecanoyl)-D-glucosamine(2-) + holo-[acyl-carrier protein] ⇌ (3R)-3-Hydroxytetradecanoyl-[acyl-carrier protein] + UDP-3-O-[(3R)-3-hydroxytetradecanoyl]-D-glucosamine(1-) | intracellular | 2.3.1.191 | HP0196 | -
(R)-3-Hydroxytetradecanoly-[acyl-carrier-protein]:UDP-N-acetyl-glucosamine 3-O-(3-hydroxytetradecanoyl)transferase | UDP-3-O-[(3R)-3-hydroxytetradecanoyl]-N-acetyl-alpha-D-glucosamine + holo-[acyl-carrier protein] ⇌ (3R)-3-Hydroxytetradecanoyl-[acyl-carrier protein] + UDP-N-acetyl-alpha-D-glucosamine(2-) | intracellular | 2.3.1.129 | HP1375 | -
UDP-3-O-[(3R)-3-hydroxymyristoyl]-N-acetylglucosamine amidohydrolase | H2O + UDP-3-O-[(3R)-3-hydroxytetradecanoyl]-N-acetyl-alpha-D-glucosamine ⇌ UDP-3-O-[(3R)-3-hydroxytetradecanoyl]-D-glucosamine(1-) + acetate | intracellular | 3.5.1.108 | HP1052 | -
D-glycero-alpha-D-manno-heptose 1,7-bisphosphate 7-phosphohydrolase | H2O + D-glycero-alpha-D-manno-heptose 1,7-bisphosphate ⇌ D-glycero-alpha-D-manno-heptose 1-phosphate + phosphate | intracellular | 3.1.3.83 | HP0860 | -
D-glycero-alpha-D-manno-heptose 7-phosphate aldose-ketose-isomerase | sedoheptulose 7-phosphate(2-) ⇌ D-glycero-alpha-D-manno-heptose 7-phosphate | intracellular | 5.3.1.28 | HP0857 | -

Genes: HP0230, HP1570, HP0328, HP0867, HP0159, HP1416, HP0857, HP0860, HP0858, HP0280, HP0957, HP0859, HP0394, HP0003, HP0196, HP1052, HP1375